Xenobiotics metabolism in Helicobacter pylori GAM254Ai
Subsystem of AGORA2 Helicobacter pylori GAM254Ai, a genome-scale metabolic model of Helicobacter pylori GAM254Ai, version 2.01. It holds 22 reactions and 12 genes.
Reactions are grouped by the subsystem they have in other AGORA2 strains.

1. alcophosphamide:NAD+ oxidoreductase
   Aldophosphamide + proton + Nicotinamide adenine dinucleotide - reduced <-> Alcophosphamide + Nicotinamide adenine dinucleotide  (cytoplasm)
   Genes: HMPREF1415_RS06785 or WP_025453685.1 or HMPREF1415_RS07620

2. 2-carboxybenzaldehyde dehydrogenase
   Water + Nicotinamide adenine dinucleotide + o-Formylbenzoic acid <-> 2 proton + Nicotinamide adenine dinucleotide - reduced + Phthalate  (cytoplasm)
   Genes: HMPREF1415_RS08480 or WP_001951522.1

3. 2-chloro-2,5-dihydro-5-oxofuran-2-acetate lyase
   proton + 2,3,5-Trichloro-cis,cis-muconate <-> Hydrochloric Acid + 2,5-Dichloro-carboxymethylenebut-2-en-4-olide  (cytoplasm)
   Genes: WP_001951669.1

4. 3-Chloro-cis,cis-muconate cycloisomerisation
   3-Chloro-cis,cis-muconate + proton <-> Hydrochloric Acid + 4-Carboxymethylenebut-2-en-4-olide  (cytoplasm)
   Genes: WP_001951669.1

5. 2,5-Dichloro-cis,cis-muconate synthase
   Hydrochloric Acid + trans-2-Chlorodienelactone <-> 2,5-Dichloro-cis,cis-muconate + proton  (cytoplasm)
   Genes: WP_001951669.1

6. cis-3-Chloro-2-propene-1-ol:NAD+ oxidoreductase
   cis-3-Chloro-2-propene-1-ol + Nicotinamide adenine dinucleotide <-> cis-3-Chloroallyl aldehyde + proton + Nicotinamide adenine dinucleotide - reduced  (cytoplasm)
   Genes: HMPREF1415_RS06785 or WP_025453685.1 or HMPREF1415_RS07620

7. 5-deoxy-5-fluorocytidine aminohydrolase
   5-Deoxy-5-fluorocytidine + Water + proton <-> 5-Deoxy-5-fluorouridine + Ammonium  (cytoplasm)
   Genes: HMPREF1415_RS04660

8. formaldehyde:NAD+ oxidoreductase (mycothiol-formylating)
   formaldehyde + Mycothiol + Nicotinamide adenine dinucleotide <-> proton + Nicotinamide adenine dinucleotide - reduced + S-Formylmycothiol  (cytoplasm)
   Genes: WP_001951522.1 or HMPREF1415_RS08480

9. 5-fluoromuconolactone lyase (decyclizing)
   2-Fluoro-cis,cis-muconate + proton <-> 5-Fluoromuconolactone  (cytoplasm)
   Genes: WP_001951669.1

10. ATP:guanidinoethyyl-methyl-phosphate phosphotransferase
   ATP + Guanidinoethyl methyl phosphate <-> ADP + proton + N-Phosphoguanidinoethyl methyl phosphate  (cytoplasm)
   Genes: HMPREF1415_RS05115

11. Trichloroethanol:NAD+ Oxidoreductase, EC 1.1.1.1
   Chloral Hydrate + proton + Nicotinamide adenine dinucleotide - reduced -> Trichloroethanol + Water + Nicotinamide adenine dinucleotide  (cytoplasm)
   Genes: WP_025453685.1 or HMPREF1415_RS06785 or HMPREF1415_RS07620

12. 4-Hydroxymethylsalicylaldehyde: NAD+ Oxidoreductase
   2-Hydroxy-4-hydroxymethyl-benzaldehyde + Water + Nicotinamide adenine dinucleotide <-> 4-Hydroxymethylsalicylate + 2 proton + Nicotinamide adenine dinucleotide - reduced  (cytoplasm)
   Genes: WP_001951522.1 or HMPREF1415_RS08480

13. 1-Hydroxy-2-naphthaldehyde: NAD+ Oxidoreductase
   1-Hydroxy-2-naphthaldehyde + Water + Nicotinamide adenine dinucleotide <-> 1-Hydroxy-2-naphthoate + 2 proton + Nicotinamide adenine dinucleotide - reduced  (cytoplasm)
   Genes: HMPREF1415_RS08480 or WP_001951522.1

14. 4-hydroxy-5-phenyltetrahydro-1,3-oxazin-2-one:NAD+ oxidoreductase
   4-Hydroxy-5-phenyltetrahydro-1,3-oxazin-2-one + Nicotinamide adenine dinucleotide <-> 5-Phenyl-1,3-oxazinane-2,4-dione + proton + Nicotinamide adenine dinucleotide - reduced  (cytoplasm)
   Genes: HMPREF1415_RS07620 or HMPREF1415_RS06785 or WP_025453685.1

15. ATP:5-methyldeoxycytidine-5-phosphate phosphotransferase
   ATP + Deoxy-5-methylcytidylate <-> 5-Methyldeoxycytidine diphosphate + ADP  (cytoplasm)
   Genes: WP_001148063.1

16. 3-Methylsalicylaldehyde: NAD+ Oxidoreductase
   Water + 2-Hydroxy-3-methylbenzaldehyde + Nicotinamide adenine dinucleotide <-> 3-Methylsalicylate + 2 proton + Nicotinamide adenine dinucleotide - reduced  (cytoplasm)
   Genes: WP_001951522.1 or HMPREF1415_RS08480

17. 1-Naphthaldehyde: NAD+ Oxidoreductase
   1-Naphthaldehyde + Water + Nicotinamide adenine dinucleotide <-> alpha-Naphthoic acid + 2 proton + Nicotinamide adenine dinucleotide - reduced  (cytoplasm)
   Genes: HMPREF1415_RS08480 or WP_001951522.1

18. 2-Naphthaldehyde: NAD+ Oxidoreductase
   2-Naphthaldehyde + Water + Nicotinamide adenine dinucleotide <-> beta-Naphthoic acid + 2 proton + Nicotinamide adenine dinucleotide - reduced  (cytoplasm)
   Genes: WP_001951522.1 or HMPREF1415_RS08480

19. 2-phenyl-1,3-propanediol monocarbamate:NAD+ oxidoreductase
   2-Phenyl-1,3-propanediol monocarbamate + Nicotinamide adenine dinucleotide <-> 3-Carbamoyl-2-phenylpropionaldehyde + proton + Nicotinamide adenine dinucleotide - reduced  (cytoplasm)
   Genes: HMPREF1415_RS07620 or WP_025453685.1 or HMPREF1415_RS06785

20. trans-3-Chloro-2-propene-1-ol:NAD+ oxidoreductase
   Nicotinamide adenine dinucleotide + trans-3-Chloro-2-propene-1-ol <-> proton + Nicotinamide adenine dinucleotide - reduced + trans-3-Chloroallyl aldehyde  (cytoplasm)
   Genes: HMPREF1415_RS07620 or WP_025453685.1 or HMPREF1415_RS06785

21. 6-thioinosine 5-monophosphate:NAD+ oxidoreductase
   6-Thioinosine 5-monophosphate + Water + Nicotinamide adenine dinucleotide <-> 6-Thioxanthine 5-monophosphate + proton + Nicotinamide adenine dinucleotide - reduced  (cytoplasm)
   Genes: WP_001223727.1

22. ATP:viomycin O-phosphotransferase
   ATP + Viomycin <-> ADP + proton + O-Phosphoviomycin  (cytoplasm)
   Genes: WP_001950688.1 or HMPREF1415_RS03075